L-leucine degradation I in Acutalibacter muris
Subsystem of KB18 (AGStecher/OMM12-Resource), a genome-scale metabolic model of Acutalibacter muris. It holds 4 reactions and 2 genes.

1. L-Leucine:2-oxoglutarate aminotransferase (rxn00806_c0), EC 2.6.1.42
   2-Oxoglutarate + L-Leucine ⇌ L-Glutamate + 4MOP  (cytosol)
   Genes: QQR28934_1

2. L-Valine:2-oxoglutarate aminotransferase (rxn00903_c0), EC 2.6.1.42
   2-Oxoglutarate + L-Valine ⇌ L-Glutamate + 3-Methyl-2-oxobutanoate  (cytosol)
   Genes: QQR28934_1

3. L-Isoleucine:2-oxoglutarate aminotransferase (rxn01575_c0), EC 2.6.1.42
   2-Oxoglutarate + L-Isoleucine ⇌ L-Glutamate + 3MOP  (cytosol)
   Genes: QQR28934_1

4. 3-Methylcrotonoyl-CoA:carbon-dioxide ligase (ADP-forming) (rxn02889_c0), EC 6.4.1.4
   ATP + H2CO3 + Dimethylacryloyl-CoA → H+ + ADP + Phosphate + 3-Methylglutaconyl-CoA  (cytosol)
   Genes: QQR28495_1